Inositol phosphate metabolism - Gordonia sp. YC-JH1
KEGG pathway goc00562
Organism: Gordonia sp. YC-JH1 (Prokaryotes > Bacteria > Actinomycetota > Gordonia)
Genes are placed on KEGG's reference pathway by orthology. The organism may not use every step.
Class: Metabolism > Carbohydrate metabolism

[Reactions]
1D-myo-Inositol 3-phosphate => myo-Inositol. 1D-myo-Inositol 3-phosphate + H2O <=> myo-Inositol + Orthophosphate (R01187, EC 3.1.3.25). Catalysed by myo-inositol-1(or 4)-monophosphatase: CXX93_11125, CXX93_13585.
1-Phosphatidyl-D-myo-inositol => Inositol 1-phosphate. 1-Phosphatidyl-D-myo-inositol + H2O <=> Inositol 1-phosphate + 1,2-Diacyl-sn-glycerol (R03332, EC 3.1.4.3). Catalysed by phospholipase C: CXX93_04165.
Inositol 1-phosphate => myo-Inositol. Inositol 1-phosphate + H2O <=> myo-Inositol + Orthophosphate (R01185, EC 3.1.3.25). Catalysed by myo-inositol-1(or 4)-monophosphatase: CXX93_11125, CXX93_13585.
1D-myo-Inositol 3-phosphate => 1-Phosphatidyl-1D-myo-inositol 3-phosphate. 1D-myo-Inositol 3-phosphate + CDP-diacylglycerol <=> 1-Phosphatidyl-1D-myo-inositol 3-phosphate + CMP (R13328, EC 2.7.8.-). Catalysed by phosphatidylinositol phosphate synthase: CXX93_13290.
myo-Inositol 4-phosphate => myo-Inositol. myo-Inositol 4-phosphate + H2O <=> myo-Inositol + Orthophosphate (R01186, EC 3.1.3.25). Catalysed by myo-inositol-1(or 4)-monophosphatase: CXX93_11125, CXX93_13585.
D-Glucose 6-phosphate <=> 1D-myo-Inositol 3-phosphate (R07324, EC 5.5.1.4). Catalysed by myo-inositol-1-phosphate synthase: CXX93_03295.
